Cardiolipin Biosynthesis CL(11:0/i-16:0/a-17:0/22:0) (SMP0262670)

Organism: Mus musculus
Category: Metabolite Pathway / Metabolic

Summary:
Cardiolipin (CL) is an important component of the inner mitochondrial membrane where it constitutes about 20% of the total lipid composition. It is essential for the optimal function of numerous enzymes that are involved in mitochondrial energy metabolism (Wikipedia). Cardiolipin biosynthesis occurs mainly in the mitochondria, but there also exists an alternative synthesis route for CDP-diacylglycerol that takes place in the endoplasmic reticulum. This second route may supplement this pathway. All membrane-localized enzymes are coloured dark green in the image. First, dihydroxyacetone phosphate (or glycerone phosphate) from glycolysis is used by the cytosolic enzyme glycerol-3-phosphate dehydrogenase [NAD(+)] to synthesize sn-glycerol 3-phosphate. Second, the mitochondrial outer membrane enzyme glycerol-3-phosphate acyltransferase esterifies an acyl-group to the sn-1 position of sn-glycerol 3-phosphate to form 1-acyl-sn-glycerol 3-phosphate (lysophosphatidic acid or LPA). Third, the enzyme 1-acyl-sn-glycerol-3-phosphate acyltransferase converts LPA into phosphatidic acid (PA or 1,2-diacyl-sn-glycerol 3-phosphate) by esterifying an acyl-group to the sn-2 position of the glycerol backbone. PA is then transferred to the inner mitochondrial membrane to continue cardiolipin synthesis. Fourth, magnesium-dependent phosphatidate cytidylyltransferase catalyzes the conversion of PA into CDP-diacylglycerol. Fifth, CDP-diacylglycerol--glycerol-3-phosphate 3-phosphatidyltransferase synthesizes phosphatidylglycerophosphate (PGP). Sixth, phosphatidylglycerophosphatase and protein-tyrosine phosphatase dephosphorylates PGP to form phosphatidylglycerol (PG). Last, cardiolipin synthase catalyzes the synthesis of cardiolipin by transferring a phosphatidyl group from a second CDP-diacylglycerol to PG. It requires a divalent metal cation cofactor.

References:
PMID 3027100, PMID 3755721, PMID 3015943, PMID 1721057, PMID 16682971, PMID 16141072